Sinorhizobium_meliloti_1021 (zoey-rw/soil_microbe_GEMs), a genome-scale metabolic model of Sinorhizobium meliloti 1021: subsystems with one or two reactions
The model file names no subsystems; reactions are grouped by the subsystem or pathway that their identifiers have in BiGG, VMH, KEGG or MetaCyc, so a group may be only a fragment of its pathway.

pentose phosphate pathway (oxidative branch) I
1. Glucose-6-phosphate 1-dehydrogenase (rxn00604), EC 1.1.1.49
   NADP + D-glucose-6-phosphate ⇌ NADPH + H+ + 6-phospho-D-glucono-1-5-lactone  (cytoplasm)
   Genes: COBRAProtein1160

Carbon fixation pathways in prokaryotes
1. Succinate dehydrogenase (rxn00288), EC 1.3.99.1
   FAD + Succinate + H+ ⇌ Fumarate + FADH2  (cytoplasm)
   Genes: COBRAProtein1029 and COBRAProtein1028 and COBRAProtein1027 and COBRAProtein1026

L-lysine biosynthesis I
1. Dihydrodipicolinate synthase (rxn01644), EC 4.2.1.52
   Pyruvate + L-Aspartate4-semialdehyde → 2 H2O + H+ + Dihydrodipicolinate  (cytoplasm)
   Genes: COBRAProtein1013

Phenylalanine metabolism
1. Phenylalanine transaminase (rxn00493), EC 2.6.1.58
   2-Oxoglutarate + L-Phenylalanine ⇌ L-Glutamate + Phenylpyruvate  (cytoplasm)
   Genes: COBRAProtein1012 or COBRAProtein600 or COBRAProtein37 or COBRAProtein1246
2. Succinyl-CoA:acetyl-CoA C-acyltransferase (rxn00598), EC 2.3.1.16
   Acetyl-CoA + Succinyl-CoA ⇌ CoA + 3-Oxoadipyl-CoA  (cytoplasm)
   Genes: COBRAProtein253

Biotin metabolism
1. Biotin:CoA ligase (AMP-forming) (rxn00792), EC 6.3.4.15
   PPi + Biotinyl-5-AMP ⇌ ATP + H+ + BIOT  (cytoplasm)
   Genes: COBRAProtein907
2. Biotinyl-5'-AMP:apo-[carboxylase] ligase (AMP-forming) (rxn06864), EC 6.3.4.15
   Biotinyl-5-AMP + Apo-[carboxylase] → AMP + 2 H+ + Holo-[carboxylase]  (cytoplasm)
   Genes: COBRAProtein907

succinoglycan biosynthesis
1. UDP galactose:undecaprenyl-phosphate galactose phosphotransferase (rxn01119), EC 2.7.8.6
   UDP-galactose + Undecaprenylphosphate ⇌ UMP + alpha-D-Galactosyl-diphosphoundecaprenol  (cytoplasm)
   Genes: COBRAProtein319

superpathway of (Kdo)2-lipid A biosynthesis
1. Arabinose-5-phosphate isomerase (rxn01117), EC 5.3.1.13
   D-Arabinose5-phosphate ⇌ D-Ribulose5-phosphate  (cytoplasm)
   Genes: COBRAProtein995 or COBRAProtein294 or COBRAProtein293

Synthesis and degradation of ketone bodies
1. (R)-3-Hydroxybutanoate dehydrogenase (rxn00992_c0), EC 1.1.1.30
   NAD + (R)-3-Hydroxybutanoate ⇌ NADH + H+ + Acetoacetate  (cytoplasm)
   Genes: COBRAProtein342
2. (S)-3-Hydroxy-3-methylglutaryl-CoA acetoacetate-lyase (rxn00991), EC 4.1.3.4
   HMG-CoA ⇌ Acetyl-CoA + Acetoacetate  (cytoplasm)
   Genes: COBRAProtein364

Butirosin and neomycin biosynthesis
1. NADPH-dependent FMN reductase (rxn03975), EC 1.5.1.29
   NADPH + FMN + 2 H+ → NADP + FMNH2  (cytoplasm)
   Genes: COBRAProtein244

Carotenoid biosynthesis
1. Geranylgeranyl-diphosphate:geranylgeranyl-diphosphate (rxn01489), EC 2.5.1.32
   2 Geranylgeranyl diphosphate → PPi + Prephytoene diphosphate  (cytoplasm)
   Genes: COBRAProtein938
2. prephytoene diphosphate:geranylgeranyl-diphosphate (rxn05031), EC 2.5.1.32
   Prephytoene diphosphate → PPi + Phytoene  (cytoplasm)
   Genes: COBRAProtein938

ATP biosynthesis
1. ATP synthase (four protons for one ATP) (rxn10042), EC 3.6.3.14
   ADP [cytoplasm] + Phosphate [cytoplasm] + 4 H+ [extracellular] → H2O [cytoplasm] + ATP [cytoplasm] + 3 H+ [cytoplasm]
   Genes: COBRAProtein634 and COBRAProtein1039 and COBRAProtein632 and COBRAProtein633 and COBRAProtein636 and COBRAProtein1042 and COBRAProtein1041 and COBRAProtein1040 and COBRAProtein635 and COBRAProtein1043

polyphosphate metabolism
1. Polyphosphate kinase (rxnPolyPi1), EC 2.7.4.1
   ATP + Polyphosphate n ⇌ ADP + Polyphosphate n+1  (cytoplasm)
   Genes: COBRAProtein581 or COBRAProtein24 or COBRAProtein44

(aminomethyl)phosphonate degradation
1. Pyrophosphate phosphohydrolase (rxn00001), EC 3.6.1.1
   H2O + PPi → 2 Phosphate + H+  (cytoplasm)
   Genes: COBRAProtein1208
2. pyrophosphate-energized proton pump (rxn00001a), EC 3.6.1.1
   H2O [cytoplasm] + PPi [cytoplasm] → 2 Phosphate [cytoplasm] + H+ [extracellular]
   Genes: COBRAProtein850

L-valine degradation I
1. Isobutyryl-CoA dehydrogenase (rxn01924), EC 1.3.99.12
   FADH2 + Methacrylyl-CoA → FAD + H+ + Isobutyryl-CoA  (cytoplasm)
   Genes: COBRAProtein284

Selenocompound metabolism
1. Selenide kinase (rxn02569), EC 2.7.9.3
   H2O + ATP + Selenide ⇌ Phosphate + AMP + 2 H+ + Selenophosphate  (cytoplasm)
   Genes: COBRAProtein10
2. Selenocysteine-tRNA(Sec) synthase (rxn09244), EC 2.9.1.1
   2 H+ + Selenophosphate + L-Seryl-tRNA(Sec) ⇌ Phosphate + L-Selenocysteinyl-tRNA(Sec)  (cytoplasm)
   Genes: COBRAProtein8 and COBRAProtein9

superpathway of trimethylamine degradation
1. L-Glutamate:methylamine ligase (ADP-forming) (rxn01159), EC 6.3.4.12
   ATP + L-Glutamate + Methanamine ⇌ ADP + Phosphate + H+ + N5-Methyl-L-glutamine  (cytoplasm)
   Genes: COBRAProtein1080

Cyanoamino acid metabolism
1. Formamide amidohydrolase (rxn00374), EC 3.5.1.49
   H2O + Formamide ⇌ NH3 + Formate  (cytoplasm)
   Genes: COBRAProtein1330

Lysine degradation
1. L-lysine decarboxylase (rxn00322), EC 4.1.1.18
   L-Lysine + H+ → CO2 + Cadaverine  (cytoplasm)
   Genes: COBRAProtein1148
2. Butanoyl-CoA:(acceptor) 2,3-oxidoreductase (rxn00868_c0), EC 1.3.99.2
   NADH + H+ + Crotonyl-CoA → NAD + Butyryl-CoA  (cytoplasm)
   Genes: COBRAProtein113 or COBRAProtein824 or COBRAProtein137

Taurine and hypotaurine metabolism
1. Acetyl-CoA:orthophosphate acetyltransferase (rxn00173_c0), EC 2.3.1.8
   Phosphate + Acetyl-CoA ⇌ CoA + Acetylphosphate  (cytoplasm)
   Genes: COBRAProtein435
2. ATP:acetate phosphotransferase (rxn00225_c0), EC 2.7.2.1
   ATP + Acetate ⇌ ADP + Acetylphosphate  (cytoplasm)
   Genes: COBRAProtein386

Phosphonate and phosphinate metabolism
1. Phosphonoacetate phosphonohydrolase (rxn00228), EC 3.11.1.2
   H2O + Fosfonet → Phosphate + Acetate + H+  (cytoplasm)
   Genes: COBRAProtein437
2. (2-Aminoethyl)phosphonate:pyruvate aminotransferase (rxn02900_c0), EC 2.6.1.37
   Pyruvate + Ciliatine ⇌ L-Alanine + Phosphonoacetaldehyde  (cytoplasm)
   Genes: COBRAProtein436

trehalose biosynthesis I
1. UDPglucose:D-glucose-6-phosphate 1-alpha-D-glucosyltransferase (rxn00605_c0), EC 2.4.1.15
   UDP-glucose + D-glucose-6-phosphate ⇌ UDP + H+ + Trehalose 6-phosphate  (cytoplasm)
   Genes: COBRAProtein31

molybdenum cofactor biosynthesis
1. Molybdate ABC transport (rxn05619), EC 3.6.3.29, 3.A.1.8.-
   H2O [cytoplasm] + ATP [cytoplasm] + Molybdate [extracellular] → ADP [cytoplasm] + Phosphate [cytoplasm] + H+ [cytoplasm] + Molybdate [cytoplasm]
   Genes: COBRAProtein1193 and COBRAProtein1194 and COBRAProtein1195

aerobic respiration I (cytochrome c)
1. NADH dehydrogenase (ubiquinone-8 ) (rxn08975_c0), EC 1.6.5.3
   NADH + H+ + Ubiquinone-8 → NAD + Ubiquinol-8  (cytoplasm)
   Genes: COBRAProtein1347 or COBRAProtein300